One subsystem of AGORA2 Paeniclostridium sordellii VPI 9048, a genome-scale metabolic model of Paeniclostridium sordellii VPI 9048, version 2.01: 4 reactions and 5 genes.
Reactions are grouped by the subsystem they have in other AGORA2 strains.

1. Dimethylallyltranstransferase, EC 2.5.1.1
   Dimethylallyl diphosphate + Isopentenyl diphosphate -> Geranyl diphosphate + Diphosphate  (cytoplasm)
   Genes: Paeniclostridium_sordellii_VPI_9048__.RAST.CDS.2228 and unknown genes

2. Geranyltranstransferase, EC 2.5.1.10
   Geranyl diphosphate + Isopentenyl diphosphate -> Farnesyl diphosphate + Diphosphate  (cytoplasm)
   Genes: Paeniclostridium_sordellii_VPI_9048__.RAST.CDS.2228 and unknown genes

3. Farnesyltranstransferase, EC 2.5.1.29
   Farnesyl diphosphate + Isopentenyl diphosphate -> 2-trans,6-trans,10-trans-geranylgeranyl diphosphate(3-) + Diphosphate  (cytoplasm)
   Genes: Paeniclostridium_sordellii_VPI_9048__.RAST.CDS.3221 or Paeniclostridium_sordellii_VPI_9048__.RAST.CDS.3300

4. Farnesyltranstransferase (Trans, Trans, Cis-Geranylgeranyl Diphosphate-Generating), EC 2.5.1.-
   Farnesyl diphosphate + Isopentenyl diphosphate -> Diphosphate + trans,trans,cis-Geranylgeranyl diphosphate  (cytoplasm)
   Genes: Paeniclostridium_sordellii_VPI_9048__.RAST.CDS.1101 or Paeniclostridium_sordellii_VPI_9048__.RAST.CDS.2369

Genes: Paeniclostridium_sordellii_VPI_9048__.RAST.CDS.2228, Paeniclostridium_sordellii_VPI_9048__.RAST.CDS.3221, Paeniclostridium_sordellii_VPI_9048__.RAST.CDS.3300, Paeniclostridium_sordellii_VPI_9048__.RAST.CDS.1101, Paeniclostridium_sordellii_VPI_9048__.RAST.CDS.2369

Subsystem: Cholesterol metabolism